Vancomycin resistance - Pseudomonas chlororaphis PCL1606
KEGG pathway pcz01502
Organism: Pseudomonas chlororaphis PCL1606 (Prokaryotes > Bacteria > other Gammaproteobacteria > Pseudomonas)
The steps and any description are KEGG's general ones. This genome's genes are matched to them by orthology.
Only part of this genome's gene assignments is listed here.
Class: Human Diseases > Drug resistance: antimicrobial

Vancomycin (VCM) is a glycopeptide antibiotic agent that inhibits the synthesis of peptidolgycan in the production of bacterial cell walls. It is active in most Gram-positive bacteria and acts by binding to the D-Ala-D-Ala C-terminus of pentapeptide, thus blocking the addition of subunits to the peptidoglycan backbone. The resistance to VCM was first described among enterococci in the late 1980s in Europe. Subsequently, vancomycin-resistant enteococci (VRE) have been observed in many countries. The genes encoding resistance are carried on plasmids that can tranfer themselves from cell to cell and on tranponsons that can jump from plamids to the chromosome. Up to now, at least six resistance operon types are characterized, namely VanA, VanB, VanC, VanD, VanE and VanG. The VanA and VanB operons are detected on plasmids or in the chromosome, whereas the rest are found in the chromosome. In addition, Streptomyces, which is non-pathogenic, non-glycopeptide-producing actinomycete, also shows high-level resistance to VCM. In Streptomyces, novel genes (vanK and vanJ) are characterized with no counterparts found in the resistance clusters of pathogenic bacteria. The expression of vancomycin resistance pathway is induced by the VanS-VanR two component system, and D-Ala-D-Lac or D-Ala-D-Ser dipsipeptides are formed in place of D-Ala-D-Ala dipeptide. Thus, VCM cannot bind to pentadepsipeptide[D-Lac] or pentadepsipeptide[D-Ser]. The D-Ala-D-Lac variation shows high levels of resistance to VCM, especially in VanA type, wheras the D-Ala-D-Ser variation shows low levels of resistance. The modified pepidoglycan can interact with cross-linking enzymes (PBPs), thus cell wall is successfully formed.

Genes
- PCL1606_12030: phospho-N-acetylmuramoyl-pentapeptide-transferase [K01000; EC 2.7.8.13]
- PCL1606_01630: alanine racemase [K01775; EC 5.1.1.1]
- PCL1606_10670: D-alanine--D-alanine ligase [K01921; EC 6.3.2.4]
- PCL1606_12080: D-alanine--D-alanine ligase [K01921; EC 6.3.2.4]
- PCL1606_12020: UDP-N-acetylmuramoyl-tripeptide--D-alanyl-D-alanine ligase [K01929; EC 6.3.2.10]
- PCL1606_12060: UDP-diphospho-muramoylpentapeptide beta-N-acetylglucosaminyltransferase [K02563; EC 2.4.1.227]
